# Non-homologous end-joining - Streptomyces hygroscopicus subsp. jinggangensis 5008
KEGG pathway shy03450
Organism: Streptomyces hygroscopicus subsp. jinggangensis 5008 (Prokaryotes > Bacteria > Actinomycetota > Streptomyces)
Genes are placed on KEGG's reference pathway by orthology. The organism may not use every step.
Class: Genetic Information Processing > Replication and repair

## Genes
  SHJG_6418: Ku70/Ku80 protein [K10979]
  SHJG_p1006: Ku70/Ku80 protein [K10979]
  SHJG_7456: hypothetical protein [K01971; EC 6.5.1.1]
  SHJG_2086: putative ATP-dependent DNA ligase [K01971; EC 6.5.1.1]
  SHJG_6417: DNA ligase [K01971; EC 6.5.1.1]
